EMBL GEMs Collinsella massiliensis GD3: genome-scale metabolic model of Collinsella massiliensis GD3
Built automatically with CarveMe from the RefSeq genome (Machado et al. 2018, PMID 30192979).

The model has 1176 reactions, 905 metabolites and 475 genes. Metabolites by compartment: cytosol 651, extracellular space 132, periplasm 122.
The model file names no subsystems; reactions are grouped by the subsystem or pathway that their identifiers have in BiGG, VMH, KEGG or MetaCyc, so a group may be only a fragment of its pathway.

Subsystems (reactions, genes):
- Exchange and demand reactions: 135, 0
- Glycerophospholipid metabolism: 104, 11
- Cell Envelope Biosynthesis: 91, 31
- Alternate Carbon Metabolism: 89, 77
- Cofactor and Prosthetic Group Biosynthesis: 84, 53
- Transport: 76, 52
- Transport, Inner Membrane: 71, 37
- Nucleotide Salvage Pathway: 59, 29
- Transport, Outer Membrane Porin: 31, 0
- Purine and Pyrimidine Biosynthesis: 24, 22
- Inorganic Ion Transport and Metabolism: 24, 9
- Transport, extracellular: 21, 3
- Arginine and proline metabolism: 20, 17
- Glycolysis / Gluconeogenesis: 20, 27
- Lipopolysaccharide Biosynthesis / Recycling: 19, 2
- Valine, leucine, and isoleucine metabolism: 16, 11
- Methionine Metabolism: 14, 9
- Murein Recycling: 13, 3
- Tyrosine, Tryptophan, and Phenylalanine Metabolism: 13, 15
- Folate Metabolism: 13, 11
- Reactions with no subsystem: 12, 10
- Membrane Lipid Metabolism: 10, 9
- Histidine metabolism: 10, 10
- Murein Biosynthesis: 10, 4
- Pyruvate metabolism: 9, 8
- Threonine and Lysine Metabolism: 9, 7
- Membrane Metabolism: 9, 0
- Cysteine Metabolism: 8, 6
- Pentose phosphate pathway: 8, 11
- 4 hydroxyphenylacetate catabolism: 7, 1
- Citric Acid Cycle: 7, 4
- Carbohydrates and related molecules: 7, 3
- Glycine and Serine Metabolism: 7, 10
- Galactose metabolism: 6, 4
- Anaplerotic Reactions: 6, 6
- Methylglyoxal Metabolism: 5, 6
- Amino acids and related molecules: 5, 4
- Energy Metabolism: 5, 6
- Vitamins and Cofactor Biosynthesis: 5, 3
- Alanine and Aspartate Metabolism: 4, 7
- Starch and sucrose metabolism: 4, 4
- Butanoate metabolism: 4, 2
- Xylan Metabolism: 4, 1
- Glutamate metabolism: 4, 5
- Central Metabolism: 4, 4
- Nucleotide Metabolism: 3, 2
- Nitrogen metabolism: 3, 2
- Fatty Acid Metabolism: 3, 0
- Fructose and mannose metabolism: 3, 4
- Transport, Outer Membrane: 3, 0
- Glycine, serine, alanine, and threonine metabolism: 3, 3
- NAD Metabolism: 3, 2
- Nucleotides: 2, 1
- Glycerolipid metabolism: 2, 2
- Aromatic Compound degradation: 2, 0
- Oxidative Phosphorylation: 2, 1
- Folate biosynthesis: 2, 1
- Polyprenyl Metabolism: 2, 1
- Glucan Metabolism: 2, 1
- Amino Acid Metabolism: 2, 2
- Biomass and maintenance functions: 2, 3
- Carbohydrate Metabolism: 1, 0
- Propanoate metabolism: 1, 0
- IMP Biosynthesis: 1, 1
- 1 2 Propanediol Catabolism: 1, 0
- Purine metabolism: 1, 0
- Ubiquinone Biosynthesis: 1, 0
- Sulfur metabolism: 1, 0
- ARG transport: 1, 1
- Alternate Carbon and Nitrogen source, Amines and Polyamines Metabolism: 1, 0
- Cellulose Metabolism: 1, 0
- Other Amino Acid Metabolism: 1, 1
- Pyrimidine metabolism: 1, 1
- Fatty acid synthesis: 1, 0
- Putative Transporters: 1, 0
- Glyoxylate Metabolism: 1, 2
- Glyoxylate and dicarboxylate metabolism: 1, 1
- Calvin cycle/Pentose phosphate pathway: 1, 0
- Citrate cycle (TCA cycle): 1, 1
- Laminarine Metabolism: 1, 1
- TCA cycle: 1, 4
- Respiration: 1, 1
- Redox Metabolism: 1, 0
- Vitamin B6 metabolism: 1, 1
- Secondary transporters: 1, 1
- Oxidoreduction of electron transfer metabolites: 1, 0
- Phosphate and sulfur: 1, 0
- Lipopolysaccharide biosynthesis: 1, 1
- ATP-driven transport: 1, 5
- Nucleotide interconversion: 1, 0
- Thiamine metabolism: 1, 0
- Tryptophan metabolism: 1, 3

Biomass reaction Biomass reaction: 0.000215957 10-Formyltetrahydrofolate + 0.497466 L-Alanine + 0.000215957 S-Adenosyl-L-methionine + 0.286451 L-Arginine + 0.233442 L-Asparagine + 0.233442 L-Aspartate + 52.4155 ATP + 0.00504062 Calcium + 0.00504062 Chloride + 0.000557809 Coenzyme A + 9.68419e-05 Co2+ + 0.129292 CTP + 0.000686609 Cu2+ + 0.0886878 L-Cysteine + 0.0253397 DATP + 0.0261638 DCTP + 0.0261638 DGTP + 0.0253397 DTTP + 0.000215957 Flavin adenine dinucleotide oxidized + 0.00650293 Fe2+ + 0.00756142 Fe3+ + 0.254849 L-Glutamine + 0.254849 L-Glutamate + 0.59329 Glycine + 0.208303 GTP + 47.0666 H2O + 0.0917461 L-Histidine + 0.281354 L-Isoleucine + 0.189029 Potassium + 0.436303 L-Leucine + 0.332324 L-Lysine + 0.148832 L-Methionine + 0.00840103 Magnesium + 0.000215957 5,10-Methylenetetrahydrofolate + 0.000669178 Mn2+ + 9.68419e-05 Menaquinol 8 + 0.00177318 Nicotinamide adenine dinucleotide + 0.000432883 Nicotinamide adenine dinucleotide phosphate + 0.179414 L-Phenylalanine + 0.214074 L-Proline + 0.000215957 Pyridoxal 5'-phosphate + 0.000215957 Riboflavin + 0.208977 L-Serine + 0.004201 Sulfate + 0.000215957 5,6,7,8-Tetrahydrofolate + 0.000215957 Thiamine diphosphate + 0.245675 L-Threonine + 0.0550478 L-Tryptophan + 0.133541 L-Tyrosine + 0.0968419 Undecaprenyl-diphospho-N-acetylmuramoyl-(N-acetylglucosamine)-L-ala-D-glu-meso-2,6-diaminopimeloyl-D-ala-D-ala + 0.139553 UTP + 0.409798 L-Valine + 0.000330231 Zinc => 52.2462 ADP + 52.2462 H+ + 52.242 Phosphate + 0.749462 Diphosphate